metaCyc (sthiele/pyasp): 2,4,6-trinitrotoluene degradation
Organism: an organism or community that the file does not name
12 reactions.
The model file names no subsystems; reactions are grouped by the subsystem or pathway that their identifiers have in BiGG, VMH, KEGG or MetaCyc, so a group may be only a fragment of its pathway.

1. RXN-9741
   2,4,6-trinitrotoluene: C7H5N3O6 + 3 H+: H <=> 2-NO-4,6-dinitrotoluene: C7H6N3O5 + H2O: H2O  (CCO-CYTOSOL)

2. RXN-9742
   H+: H + 2-NO-4,6-dinitrotoluene: C7H6N3O5 <=> 2-hydroxylamino-4,6-dinitrotoluene: C7H7N3O5  (CCO-CYTOSOL)

3. RXN-9743
   UDP-D-glucose: C15H24N2O17P2 + 2-hydroxylamino-4,6-dinitrotoluene: C7H7N3O5 <=> 2-hydroxylamino-4,6-dinitrotoluene-O-glucoside: C13H17N3O10 + H2O: H2O + UDP: C9H11N2O12P2  (CCO-CYTOSOL)

4. RXN-9745
   UDP-D-glucose: C15H24N2O17P2 + 2-amino-4,6-dinitrotoluene: C7H7N3O4 <=> 2-amino-4,6-dinitrotoluene glucoside: C13H17N3O9 + UDP: C9H11N2O12P2 + H2O: H2O  (CCO-CYTOSOL)

5. RXN-9748
   UDP-D-glucose: C15H24N2O17P2 + 4-hydroxylamino-2,6-dinitrotoluene: C7H7N3O5 <=> 4-hydroxylamino-2,6-dinitrotoluene-O-glucoside: C13H17N3O10 + UDP: C9H11N2O12P2 + H2O: H2O  (CCO-CYTOSOL)

6. RXN-9749
   UDP-D-glucose: C15H24N2O17P2 + 4-hydroxylamino-2,6-dinitrotoluene: C7H7N3O5 <=> 4-hydroxylamino-2,6-dinitrotoluene C-glucoside: C13H17N3O10 + UDP: C9H11N2O12P2 + H2O: H2O  (CCO-CYTOSOL)

7. RXN-9751
   UDP-D-glucose: C15H24N2O17P2 + 4-amino-2,6-dinitrotoluene: C7H7N3O4 <=> 4-amino-2,6-dinitrotoluene glucoside: C13H17N3O9 + UDP: C9H11N2O12P2 + H2O: H2O  (CCO-CYTOSOL)

8. RXN-9752
   UDP-D-glucose: C15H24N2O17P2 + 2-hydroxylamino-4,6-dinitrotoluene: C7H7N3O5 <=> 2-hydroxylamino-4,6-dinitrotoluene-C-glucoside: C13H17N3O10 + UDP: C9H11N2O12P2 + H2O: H2O  (CCO-CYTOSOL)

9. RXN-9744
   2-hydroxylamino-4,6-dinitrotoluene: C7H7N3O5 + 2 H+: H <=> 2-amino-4,6-dinitrotoluene: C7H7N3O4 + H2O: H2O  (CCO-CYTOSOL)

10. RXN-9746
   2,4,6-trinitrotoluene: C7H5N3O6 + 2 H+: H <=> 4-NO-2,6-dinitrotoluene: C7H5N3O5 + H2O: H2O  (CCO-CYTOSOL)

11. RXN-9747
   4-NO-2,6-dinitrotoluene: C7H5N3O5 + 2 H+: H <=> 4-hydroxylamino-2,6-dinitrotoluene: C7H7N3O5  (CCO-CYTOSOL)

12. RXN-9750
   4-hydroxylamino-2,6-dinitrotoluene: C7H7N3O5 + 2 H+: H <=> 4-amino-2,6-dinitrotoluene: C7H7N3O4 + H2O: H2O  (CCO-CYTOSOL)